universe_cyanobacteria (cdanielmachado/carveme): Cofactor and Prosthetic Group Biosynthesis
Organism: an organism or community that the file does not name
188 reactions.
The model file names no subsystems; reactions are grouped by the subsystem or pathway that their identifiers have in BiGG, VMH, KEGG or MetaCyc, so a group may be only a fragment of its pathway.

1. P-aminobenzoyl-glutamate hydrolase
   4-aminobenzoyl-glutamate + H2O ⇌ 4-Aminobenzoate + L-Glutamate  (cytosol)

2. Dihydropteroate synthase, EC 2.5.1.15
   4-Aminobenzoate + 6-hydroxymethyl-dihydropterin pyrophosphate → Dihydropteroate + Diphosphate  (cytosol)

3. Dihydrofolate synthase, EC 6.3.2.12, 6.3.2.17
   ATP + Dihydropteroate + L-Glutamate → ADP + 7,8-Dihydrofolate + H+ + Phosphate  (cytosol)

4. Dihydrofolate reductase, EC 1.5.1.3
   7,8-Dihydrofolate + H+ + NADPH ⇌ NADP+ + 5,6,7,8-Tetrahydrofolate  (cytosol)

5. Gamma-glutamylcysteine synthetase, EC 6.3.2.2
   ATP + L-Cysteine + L-Glutamate → ADP + Gamma-L-Glutamyl-L-cysteine + H+ + Phosphate  (cytosol)

6. Glutathione synthetase, EC 6.3.2.3
   ATP + Gamma-L-Glutamyl-L-cysteine + Glycine → ADP + Reduced glutathione + H+ + Phosphate  (cytosol)

7. Formaldehyde glutathione ligase (spontaneous), EC 4.4.1.22
   Formaldehyde + Reduced glutathione ⇌ Hydroxymethylglutathione  (cytosol)

8. Formaldehyde dehydrogenase, EC 1.1.1, 1.1.1.284
   Hydroxymethylglutathione + NAD+ ⇌ S-Formylglutathione + H+ + NADH  (cytosol)

9. S-Formylglutathione hydralase, EC 3.1.2.12
   S-Formylglutathione + H2O → Formate + Reduced glutathione + H+  (cytosol)

10. Glutathione oxidoreductase, EC 1.8.1.7
   Oxidized glutathione + H+ + NADPH ⇌ 2 Reduced glutathione + NADP+  (cytosol)

11. Glutamyl-tRNA synthetase, EC 6.1.1, 6.1.1.17, 6.1.1.24
   ATP + L-Glutamate + TRNA (Glu) → AMP + L-Glutamyl-tRNA(Glu) + Diphosphate  (cytosol)

12. Glutamyl-tRNA reductase, EC 1.2.1.70
   L-Glutamyl-tRNA(Glu) + H+ + NADPH → L-Glutamate 1-semialdehyde + NADP+ + TRNA (Glu)  (cytosol)

13. Glutamate-1-semialdehyde aminotransferase, EC 5.4.3.8
   L-Glutamate 1-semialdehyde ⇌ 5-Amino-4-oxopentanoate  (cytosol)

14. Porphobilinogen synthase, EC 4.2.1.24
   2 5-Amino-4-oxopentanoate → 2 H2O + H+ + Porphobilinogen  (cytosol)

15. Hydroxymethylbilane synthase, EC 2.5.1.61, 4.3.1.8
   H2O + 4 Porphobilinogen → Hydroxymethylbilane + 4 Ammonium  (cytosol)

16. Uroporphyrinogen-III synthase, EC 4.2.1.75
   Hydroxymethylbilane → H2O + Uroporphyrinogen III  (cytosol)

17. Uroporphyrinogen methyltransferase, EC 2.1.1.107
   2 S-Adenosyl-L-methionine + Uroporphyrinogen III → 2 S-Adenosyl-L-homocysteine + Dihydrosirohydrochlorin + H+  (cytosol)

18. Sirohydrochlorin dehydrogenase (NAD), EC 1.3.1.76
   Dihydrosirohydrochlorin + NAD+ → H+ + NADH + Sirohydrochlorin  (cytosol)

19. Sirohydrochlorin ferrochelatase, EC 4.99.1.4
   Fe2+ + Sirohydrochlorin → 3 H+ + Siroheme  (cytosol)

20. Uroporphyrinogen decarboxylase (uroporphyrinogen III), EC 4.1.1.37
   4 H+ + Uroporphyrinogen III → 4 CO2 + Coproporphyrinogen III  (cytosol)

21. Coproporphyrinogen oxidase (O2 required), EC 1.3.3.3
   Coproporphyrinogen III + 2 H+ + O2 → 2 CO2 + 2 H2O + Protoporphyrinogen IX  (cytosol)

22. Protoporphyrinogen oxidase (aerobic), EC 1.3.3.4
   1.5 O2 + Protoporphyrinogen IX → 3 H2O + Protoporphyrin  (cytosol)

23. Ferrochelatase, EC 4.99.1.1
   Fe2+ + Protoporphyrin → 2 H+ + Protoheme  (cytosol)

24. Heme O synthase, EC 2.5.1.-
   Farnesyl diphosphate + H2O + Protoheme → Heme O C49H56FeN4O5 + Diphosphate  (cytosol)

25. FCLT2
   Iron(II) mycobactin T + Protoporphyrin → 2 H+ + Mycobactin T + Protoheme  (cytosol)

26. Protoporphyrinogen oxidase (anaerobic), EC 1.3.3.4
   3 Fumarate + Protoporphyrinogen IX → Protoporphyrin + 3 Succinate  (cytosol)

27. Oxygen Independent coproporphyrinogen-III oxidase, EC 1.3.98.3, 1.3.99.22
   2 S-Adenosyl-L-methionine + Coproporphyrinogen III → 2 CO2 + 2 5'-Deoxyadenosine + 2 L-Methionine + Protoporphyrinogen IX  (cytosol)

28. 5'-deoxyadenosine nuclosidase
   5'-Deoxyadenosine + H2O → 5'-deoxyribose + Adenine  (cytosol)

29. GSEALD
   L-Glutamate 1-semialdehyde + H2O + NADP+ → L-Glutamate + 2 H+ + NADPH  (cytosol)

30. O-Phospho-4-hydroxy-L-threonine:2-oxoglutarate aminotransferase, EC 2.6.1.52
   L-Glutamate + 2-Oxo-3-hydroxy-4-phosphobutanoate ⇌ 2-Oxoglutarate + O-Phospho-4-hydroxy-L-threonine  (cytosol)

31. 2-oxoglutarate decarboxylase, EC 4.1.1.71
   2-Oxoglutarate + H+ + Thiamine diphosphate → CO2 + Succinate semialdehyde-thiamin diphosphate anion  (cytosol)

32. 2-succinyl-6-hydroxy-2,4-cyclohexadiene 1-carboxylate synthase
   Isochorismate + Succinate semialdehyde-thiamin diphosphate anion → 2-Succinyl-6-hydroxy-2,4-cyclohexadiene-1-carboxylate + Pyruvate + Thiamine diphosphate  (cytosol)

33. O-succinylbenzoate-CoA synthase, EC 4.2.1.113
   2-Succinyl-6-hydroxy-2,4-cyclohexadiene-1-carboxylate → H2O + O-Succinylbenzoate  (cytosol)

34. O-succinylbenzoate-CoA ligase, EC 6.2.1.26
   ATP + CoA + O-Succinylbenzoate → AMP + Diphosphate + O-Succinylbenzoyl-CoA  (cytosol)

35. 1,4-dihydroxy-2-napthoyl-CoA synthase
   H+ + O-Succinylbenzoyl-CoA → 1,4-dihydroxy-2-napthoyl-CoA + H2O  (cytosol)

36. 1,4-dihydroxy-2-napthoyl-CoA thioesterase
   1,4-dihydroxy-2-napthoyl-CoA + H2O → CoA + 1,4-Dihydroxy-2-naphthoate + H+  (cytosol)

37. 1,4-dihydroxy-2-naphthoate octaprenyltransferase
   1,4-Dihydroxy-2-naphthoate + All-trans-Octaprenyl diphosphate → 2-Demethylmenaquinone 8 + CO2 + H+ + Diphosphate  (cytosol)

38. S-adenosylmethione:2-demethylmenaquinone methyltransferase
   2-Demethylmenaquinone 8 + S-Adenosyl-L-methionine → S-Adenosyl-L-homocysteine + H+ + Menaquinone 8  (cytosol)

39. L-aspartate oxidase
   L-Aspartate + Menaquinone 8 → H+ + Iminoaspartate + Menaquinol 8  (cytosol)

40. Quinolinate synthase, EC 2.5.1.72
   Dihydroxyacetone phosphate + Iminoaspartate → 2 H2O + Phosphate + Quinolinate  (cytosol)

41. Nicotinate-nucleotide diphosphorylase (carboxylating), EC 2.4.2.19
   2 H+ + 5-Phospho-alpha-D-ribose 1-diphosphate + Quinolinate → CO2 + Nicotinate D-ribonucleotide + Diphosphate  (cytosol)

42. 1,4-dihydroxy-2-naphthoate octaprenyltransferase, EC 2.5.1.74
   1,4-Dihydroxy-2-naphthoate + H+ + All-trans-Octaprenyl diphosphate → 2-Demethylmenaquinol 8 + CO2 + Diphosphate  (cytosol)

43. S-adenosylmethione:2-demthylmenaquinole methyltransferase (menaquinone 8), EC 2.1.1.163
   2-Demethylmenaquinol 8 + S-Adenosyl-L-methionine → S-Adenosyl-L-homocysteine + H+ + Menaquinol 8  (cytosol)

44. Naphthoate synthase, EC 4.1.3.36
   O-Succinylbenzoyl-CoA → CoA + 1,4-Dihydroxy-2-naphthoate  (cytosol)

45. 1-deoxy-D-xylulose 5-phosphate synthase, EC 2.2.1.7
   Glyceraldehyde 3-phosphate + H+ + Pyruvate → CO2 + 1-deoxy-D-xylulose 5-phosphate  (cytosol)

46. 1-deoxy-D-xylulose reductoisomerase, EC 1.1.1.267
   1-deoxy-D-xylulose 5-phosphate + H+ + NADPH → 2-C-methyl-D-erythritol 4-phosphate + NADP+  (cytosol)

47. 2-C-methyl-D-erythritol 4-phosphate cytidylyltransferase, EC 2.7.7.60
   2-C-methyl-D-erythritol 4-phosphate + CTP + H+ → 4-(cytidine 5'-diphospho)-2-C-methyl-D-erythritol + Diphosphate  (cytosol)

48. 4-(cytidine 5'-diphospho)-2-C-methyl-D-erythritol kinase, EC 2.7.1.148
   4-(cytidine 5'-diphospho)-2-C-methyl-D-erythritol + ATP → 2-phospho-4-(cytidine 5'-diphospho)-2-C-methyl-D-erythritol + ADP + H+  (cytosol)

49. 2-C-methyl-D-erythritol 2,4-cyclodiphosphate synthase, EC 4.6.1.12
   2-phospho-4-(cytidine 5'-diphospho)-2-C-methyl-D-erythritol → 2-C-methyl-D-erythritol 2,4-cyclodiphosphate + CMP  (cytosol)

50. 2C-methyl-D-erythritol 2,4 cyclodiphosphate dehydratase
   2-C-methyl-D-erythritol 2,4-cyclodiphosphate + NADH → 1-hydroxy-2-methyl-2-(E)-butenyl 4-diphosphate + H2O + NAD+  (cytosol)

51. 1-hydroxy-2-methyl-2-(E)-butenyl 4-diphosphate reductase (dmpp), EC 1.17.1.2
   1-hydroxy-2-methyl-2-(E)-butenyl 4-diphosphate + H+ + NADH → Dimethylallyl diphosphate + H2O + NAD+  (cytosol)

52. Dimethylallyltranstransferase, EC 2.5.1.1
   Dimethylallyl diphosphate + Isopentenyl diphosphate → Geranyl diphosphate + Diphosphate  (cytosol)

53. Geranyltranstransferase, EC 2.5.1.10
   Geranyl diphosphate + Isopentenyl diphosphate → Farnesyl diphosphate + Diphosphate  (cytosol)

54. Octaprenyl pyrophosphate synthase, EC 2.5.1.90
   Farnesyl diphosphate + 5 Isopentenyl diphosphate → All-trans-Octaprenyl diphosphate + 5 Diphosphate  (cytosol)

55. Hydroxybenzoate octaprenyltransferase, EC 2.5.1.39
   4-Hydroxybenzoate + All-trans-Octaprenyl diphosphate → 3-Octaprenyl-4-hydroxybenzoate + Diphosphate  (cytosol)

56. Octaprenyl-hydroxybenzoate decarboxylase, EC 4.1.1.98
   3-Octaprenyl-4-hydroxybenzoate + H+ → 2-Octaprenylphenol + CO2  (cytosol)

57. 2-Octaprenylphenol hydroxylase
   2-Octaprenylphenol + 0.5 O2 → 2-Octaprenyl-6-hydroxyphenol  (cytosol)

58. 2-Octaprenylphenol hydroxylase (anaerobic)
   2-Octaprenylphenol + 2 ATP + 3 H2O + NAD+ → 2-Octaprenyl-6-hydroxyphenol + 2 ADP + 3 H+ + NADH + 2 Phosphate  (cytosol)

59. 2-Octaprenylphenol hydroxylase (NADPH)
   2-Octaprenylphenol + H+ + NADPH + O2 → 2-Octaprenyl-6-hydroxyphenol + H2O + NADP+  (cytosol)

60. Isopentenyl-diphosphate D-isomerase, EC 5.3.3.2
   Isopentenyl diphosphate ⇌ Dimethylallyl diphosphate  (cytosol)

61. 1-hydroxy-2-methyl-2-(E)-butenyl 4-diphosphate reductase (ipdp), EC 1.17.1.2
   1-hydroxy-2-methyl-2-(E)-butenyl 4-diphosphate + H+ + NADH → H2O + Isopentenyl diphosphate + NAD+  (cytosol)

62. Pyridoxine 5'-phosphate synthase
   1-deoxy-D-xylulose 5-phosphate + NAD+ + O-Phospho-4-hydroxy-L-threonine → CO2 + 2 H2O + H+ + NADH + Pyridoxine 5'-phosphate + Phosphate  (cytosol)

63. Pyridoxine 5'-phosphate oxidase (anaerboic
   NAD+ + Pyridoxine 5'-phosphate → H+ + NADH + Pyridoxal 5'-phosphate  (cytosol)

64. D-alanine transaminase
   D-Alanine + Pyridoxal 5'-phosphate → Pyridoxamine 5'-phosphate + Pyruvate  (cytosol)

65. Hypothetical enyme, EC 3.1.3.74
   H2O + Pyridoxamine 5'-phosphate → Phosphate + Pyridoxamine  (cytosol)

66. Pyridoxamine kinase, EC 2.7.1.35
   ATP + Pyridoxamine → ADP + H+ + Pyridoxamine 5'-phosphate  (cytosol)

67. Pyridoxamine 5'-phosphate oxidase, EC 1.4.3.5
   H2O + O2 + Pyridoxamine 5'-phosphate → Hydrogen peroxide + Ammonium + Pyridoxal 5'-phosphate  (cytosol)

68. Alanine transaminase
   L-Alanine + Pyridoxal 5'-phosphate → Pyridoxamine 5'-phosphate + Pyruvate  (cytosol)

69. Pyridoxal 5-phosphate phosphatase, EC 3.1.3.74
   H2O + Pyridoxal 5'-phosphate → Phosphate + Pyridoxal  (cytosol)

70. Pyridoxal kinase, EC 2.7.1.35
   ATP + Pyridoxal → ADP + H+ + Pyridoxal 5'-phosphate  (cytosol)

71. Pyridoxal 5-phosphate synthase, EC 4.3.3.6
   Glyceraldehyde 3-phosphate + L-Glutamine + D-Ribulose 5-phosphate ⇌ L-Glutamate + 3 H2O + H+ + Phosphate + Pyridoxal 5'-phosphate  (cytosol)

72. Pyridoxine 5'-phosphate oxidase, EC 1.4.3.5
   O2 + Pyridoxine 5'-phosphate → Hydrogen peroxide + Pyridoxal 5'-phosphate  (cytosol)

73. Pyridoxine 5-phosphate phosphatase, EC 3.1.3.74
   H2O + Pyridoxine 5'-phosphate → Phosphate + Pyridoxine  (cytosol)

74. Pyridoxine kinase, EC 2.7.1.35
   ATP + Pyridoxine → ADP + H+ + Pyridoxine 5'-phosphate  (cytosol)

75. Thiazole phosphate synthesis
   ATP + L-Cysteine + 1-deoxy-D-xylulose 5-phosphate + L-Tyrosine → 4-Hydroxy-benzyl alcohol + 4-Methyl-5-(2-phosphoethyl)-thiazole + L-Alanine + AMP + CO2 + H2O + Diphosphate  (cytosol)

76. Thiamine-phosphate diphosphorylase, EC 2.5.1.3
   2-Methyl-4-amino-5-hydroxymethylpyrimidine diphosphate + 4-Methyl-5-(2-phosphoethyl)-thiazole → Diphosphate + Thiamin monophosphate  (cytosol)

77. Thiamine-phosphate kinase, EC 2.7.4.16
   ATP + Thiamin monophosphate → ADP + Thiamine diphosphate  (cytosol)

78. Thiamin pyrophosphatase, EC 3.6.1, 3.6.1.-, 3.6.1.15
   H2O + Thiamine diphosphate → H+ + Phosphate + Thiamin monophosphate  (cytosol)

79. Acidphosphatase, EC 3.1.3.2
   2 H2O + Thiamine diphosphate → H+ + 2 Phosphate + Thiamin  (cytosol)

80. Thiamine kinase, EC 2.7.1.89
   ATP + Thiamin → ADP + H+ + Thiamin monophosphate  (cytosol)

81. 8-amino-7-oxononanoate synthase, EC 2.3.1.47
   L-Alanine + H+ + Pimeloyl-CoA ⇌ 8-Amino-7-oxononanoate + CO2 + CoA  (cytosol)

82. Adenosylmethionine-8-amino-7-oxononanoate transaminase, EC 2.6.1.62
   8-Amino-7-oxononanoate + S-Adenosyl-L-methionine ⇌ S-Adenosyl-4-methylthio-2-oxobutanoate + 7,8-Diaminononanoate  (cytosol)

83. Dethiobiotin synthase, EC 6.3.3.3
   ATP + CO2 + 7,8-Diaminononanoate → ADP + Dethiobiotin + 3 H+ + Phosphate  (cytosol)

84. Biotin synthase (ala-L producing)
   L-Cysteine + Dethiobiotin ⇌ L-Alanine + Biotin + 2 H+  (cytosol)

85. Biotin synthase, EC 2.8.1.6
   Dethiobiotin + 2 Sulfur ⇌ Biotin + Hydrogen sulfide  (cytosol)

86. Biotin synthase, EC 2.8.1.6
   S-Adenosyl-L-methionine + Dethiobiotin + Sulfur → Biotin + 5'-Deoxyadenosine + H+ + L-Methionine  (cytosol)

87. DTBTST
   2 S-Adenosyl-L-methionine + Dethiobiotin + Sulfur → Biotin + 2 5'-Deoxyadenosine + 2 L-Methionine  (cytosol)

88. 2-succinyl-5-enolpyruvyl-6-hydroxy-3-cyclohexene-1-carboxylate synthase, EC 2.2.1.9
   2-Oxoglutarate + H+ + Isochorismate → 2-succinyl-5-enolpyruvyl-6-hydroxy-3-cyclohexene-1-carboxylate + CO2  (cytosol)

89. 2-succinyl-6-hydroxy-2,4-cyclohexadiene 1-carboxylate synthase, EC 4.2.99.20
   2-succinyl-5-enolpyruvyl-6-hydroxy-3-cyclohexene-1-carboxylate → 2-Succinyl-6-hydroxy-2,4-cyclohexadiene-1-carboxylate + Pyruvate  (cytosol)

90. 4-Hydroxy-L-threonine synthase, EC 4.2.3, 4.2.3.1
   H2O + O-Phospho-4-hydroxy-L-threonine → 4-Hydroxy-L-threonine + Phosphate  (cytosol)

91. 4-Hydroxy-L-threonine kinase, EC 2.7.1
   4-Hydroxy-L-threonine + ATP → ADP + H+ + O-Phospho-4-hydroxy-L-threonine  (cytosol)

92. Acyl-carrier protein synthase, EC 2.7.8.7
   Apoprotein + CoA → Acyl carrier protein + H+ + Adenosine 3',5'-bisphosphate  (cytosol)

93. 4-amino-4-deoxychorismate synthase, EC 2.6.1.85
   Chorismate + L-Glutamine → 4-amino-4-deoxychorismate + L-Glutamate  (cytosol)

94. 4-aminobenzoate synthase, EC 4.1.3.38
   4-amino-4-deoxychorismate → 4-Aminobenzoate + H+ + Pyruvate  (cytosol)

95. Adenosyl cobinamide kinase, EC 2.7.1.156
   Adenosyl cobinamide + ATP → Adenosyl cobinamide phosphate + ADP + H+  (cytosol)

96. 4-amino-2-methyl-5-phosphomethylpyrimidine synthetase
   5-amino-1-(5-phospho-D-ribosyl)imidazole + H2O + NAD+ → 4-Amino-2-methyl-5-phosphomethylpyrimidine + 2 Formate + 3 H+ + NADH  (cytosol)

97. Phosphomethylpyrimidine kinase, EC 2.7.4.7
   4-Amino-2-methyl-5-phosphomethylpyrimidine + ATP → 2-Methyl-4-amino-5-hydroxymethylpyrimidine diphosphate + ADP  (cytosol)

98. 2-Methyl-4-amino-5-hydroxymethylpyrimidine diphosphatase
   2-Methyl-4-amino-5-hydroxymethylpyrimidine diphosphate + H2O → 4-Amino-2-methyl-5-phosphomethylpyrimidine + H+ + Phosphate  (cytosol)

99. Aspartate 1-decarboxylase, EC 4.1.1.11, 4.1.1.15
   L-Aspartate + H+ → Beta-Alanine + CO2  (cytosol)

100. Pantothenate synthase, EC 6.3.2.1
   Beta-Alanine + ATP + (R)-Pantoate → AMP + H+ + (R)-Pantothenate + Diphosphate  (cytosol)

101. Pantothenate kinase, EC 2.7.1.33
   ATP + (R)-Pantothenate → D-4'-Phosphopantothenate + ADP + H+  (cytosol)

102. Phosphopantothenate-cysteine ligase, EC 6.3.2.5
   D-4'-Phosphopantothenate + CTP + L-Cysteine → N-((R)-4-Phosphopantothenoyl)-L-cysteine + CMP + H+ + Diphosphate  (cytosol)

103. Phosphopantothenoylcysteine decarboxylase, EC 4.1.1.36
   N-((R)-4-Phosphopantothenoyl)-L-cysteine + H+ → CO2 + Pantetheine 4'-phosphate  (cytosol)

104. Pantetheine-phosphate adenylyltransferase, EC 2.7.7.3
   ATP + H+ + Pantetheine 4'-phosphate → Dephospho-CoA + Diphosphate  (cytosol)

105. Dephospho-CoA kinase, EC 2.7.1.24
   ATP + Dephospho-CoA → ADP + CoA + H+  (cytosol)

106. L-aspartate oxidase
   L-Aspartate + Ubiquinone-8 → H+ + Iminoaspartate + Ubiquinol-8  (cytosol)

107. L-aspartate oxidase, EC 1.5.99
   L-Aspartate + Fumarate → H+ + Iminoaspartate + Succinate  (cytosol)

108. L-aspartate oxidase, EC 1.4.3.16
   L-Aspartate + O2 → Hydrogen peroxide + H+ + Iminoaspartate  (cytosol)

109. 6-carboxyhexanoate-CoA ligase, EC 6.2.1.14
   ATP + CoA + Pimelate → AMP + Pimeloyl-CoA + Diphosphate  (cytosol)

110. Chorismate pyruvate lyase, EC 4.1.3.40
   Chorismate → 4-Hydroxybenzoate + Pyruvate  (cytosol)

111. Cob I yrinate a c diamide adenosyltransferase 1
   ATP + Cob-I-yrinate-a-c-diamide + H+ ⇌ Adenosyl-cobyrinate-a-c-diamide + Inorganic triphosphate  (cytosol)

112. Cob I yrinate a c diamide adenosyltransferase 2
   ATP + Cob-I-yrinate-a-c-diamide + H2O → Adenosyl-cobyrinate-a-c-diamide + Phosphate + Diphosphate  (cytosol)

113. 3,4-Dihydroxy-2-butanone-4-phosphate synthase, EC 4.1.99.12
   D-Ribulose 5-phosphate → 3,4-dihydroxy-2-butanone 4-phosphate + Formate + H+  (cytosol)

114. Riboflavin synthase, EC 2.5.1.78, 2.5.1.9
   4-(1-D-Ribitylamino)-5-aminouracil + 3,4-dihydroxy-2-butanone 4-phosphate → 6,7-Dimethyl-8-(1-D-ribityl)lumazine + 2 H2O + Phosphate  (cytosol)

115. Riboflavin synthase, EC 2.5.1.9
   2 6,7-Dimethyl-8-(1-D-ribityl)lumazine + H+ → 4-(1-D-Ribitylamino)-5-aminouracil + Riboflavin C17H20N4O6  (cytosol)

116. Flavin reductase, EC 1.5.1.30, 1.5.1.41
   H+ + NADPH + Riboflavin C17H20N4O6 → NADP+ + Reduced riboflavin  (cytosol)

117. Flavin reductase (NAD), EC 1.5.1.36, 1.5.1.41
   H+ + NADH + Riboflavin C17H20N4O6 → NAD+ + Reduced riboflavin  (cytosol)

118. Riboflavin kinase, EC 2.7.1.26
   ATP + Riboflavin C17H20N4O6 → ADP + FMN C17H19N4O9P  (cytosol)

119. FMN adenylyltransferase, EC 2.7.7.2
   ATP + FMN C17H19N4O9P + H+ → FAD + Diphosphate  (cytosol)

120. FMN reductase, EC 1.5.1.-, 1.5.1.36, 1.5.1.39
   FMN C17H19N4O9P + H+ + NADH → Reduced FMN + NAD+  (cytosol)

121. MNXR18583
   Reduced FMN + NADH + O2 ⇌ H+ + Barbiturate + 5,6-Dimethylbenzimidazole + D-Erythrose 4-phosphate + H2O + NAD+  (cytosol)

122. Erythrose 4-phosphate dehydrogenase, EC 1.2.1.72
   D-Erythrose 4-phosphate + H2O + NAD+ ⇌ 4-Phospho-D-erythronate + 2 H+ + NADH  (cytosol)

123. Erythronate 4-phosphate (4per) dehydrogenase, EC 1.1.1.290
   4-Phospho-D-erythronate + NAD+ ⇌ H+ + NADH + 2-Oxo-3-hydroxy-4-phosphobutanoate  (cytosol)

124. FMN reductase, EC 1.5.1.-, 1.5.1.38, 1.5.1.39
   FMN C17H19N4O9P + H+ + NADPH → Reduced FMN + NADP+  (cytosol)

125. 2,3-dihydroxybenzoylserine hydrolase
   2,3-dihydroxybenzoylserine + H2O → 2,3-Dihydroxybenzoate + L-Serine  (cytosol)

126. 2,3-dihydro-2,3-dihydroxybenzoate dehydrogenase, EC 1.3.1.28
   2,3-Dihydro-2,3-dihydroxybenzoate + NAD+ ⇌ 2,3-Dihydroxybenzoate + H+ + NADH  (cytosol)

127. 2,3-dihydroxybenzoate adenylate synthase, EC 2.7.7.58
   2,3-Dihydroxybenzoate + ATP + H+ → (2,3-Dihydroxybenzoyl)adenylate + Diphosphate  (cytosol)

128. Enterochelin synthase
   3 (2,3-Dihydroxybenzoyl)adenylate + 3 L-seryl-AMP → 6 AMP + Enterochelin + 10 H+  (cytosol)

129. (L-seryl)adenylate synthase
   ATP + H+ + L-Serine ⇌ Diphosphate + L-seryl-AMP  (cytosol)

130. 2 3 dihydroxybenzoylserine hydrolase
   2,3-dihydroxybenzoylserine + H2O → 2,3-Dihydroxybenzoate + L-Serine  (cytosol)

131. Dihydromonapterin reductase
   Dihydromonapterin + H+ + NADPH → NADP+ + Tetrahydromonapterin  (cytosol)

132. 1-Deoxy-D-xylulose kinase, EC 2.7.1
   ATP + 1-deoxy-D-xylulose → ADP + 1-deoxy-D-xylulose 5-phosphate + H+  (cytosol)

133. FAD reductase, EC 1.5.1.36, 1.5.1.37, 1.5.1.45
   FAD + H+ + NADH → FADH2 + NAD+  (cytosol)

134. FAD reductase, EC 1.5.1.30, 1.5.1.45
   FAD + H+ + NADPH → FADH2 + NADP+  (cytosol)

135. R01195
   Reduced ferredoxin + H+ + NADP+ → Oxidized ferredoxin + NADPH  (cytosol)

136. GDP diphosphokinase, EC 2.7.6.5
   ATP + GDP → AMP + H+ + Guanosine 3',5'-bis(diphosphate)  (cytosol)

137. Guanosine-3',5'-bis(diphosphate) 3'-diphosphatase, EC 3.1.7.2
   H2O + Guanosine 3',5'-bis(diphosphate) → GDP + Diphosphate  (cytosol)

138. Glutathione hydralase (periplasmic), EC 3.4.19, 3.4.19.13
   Reduced glutathione + H2O → Cys Gly + L-Glutamate  (periplasm)

139. GTP cyclohydrolase I, EC 3.5.4.16
   GTP + H2O → 2-Amino-4-hydroxy-6-(erythro-1,2,3-trihydroxypropyl)dihydropteridine triphosphate + Formate + H+  (cytosol)

140. Dihydroneopterin triphosphate pyrophosphatase, EC 3.6.1.67
   2-Amino-4-hydroxy-6-(erythro-1,2,3-trihydroxypropyl)dihydropteridine triphosphate + H2O → Dihydroneopterin monophosphate + H+ + Diphosphate  (cytosol)

141. Dihydroneopterin monophosphate dephosphorylase, EC 3.6.1, 3.6.1.-
   Dihydroneopterin monophosphate + H2O → Dihydroneopterin + Phosphate  (cytosol)

142. Dihydroneopterin aldolase reversible, EC 4.1.2.25
   Dihydroneopterin ⇌ 6-hydroxymethyl dihydropterin + Glycolaldehyde  (cytosol)

143. 6-hydroxymethyl-dihydropterin pyrophosphokinase, EC 2.7.6.3
   6-hydroxymethyl dihydropterin + ATP → 6-hydroxymethyl-dihydropterin pyrophosphate + AMP + H+  (cytosol)

144. GTP cyclohydrolase II (25drapp), EC 3.5.4.25
   GTP + 3 H2O → 2,5-Diamino-6-(ribosylamino)-4-(3H)-pyrimidinone 5'-phosphate + Formate + 2 H+ + Diphosphate  (cytosol)

145. Diaminohydroxyphosphoribosylaminopryrimidine deaminase (25drapp), EC 3.5.4.26
   2,5-Diamino-6-(ribosylamino)-4-(3H)-pyrimidinone 5'-phosphate + H2O + H+ → 5-Amino-6-(5'-phosphoribosylamino)uracil + Ammonium  (cytosol)

146. 5-amino-6-(5-phosphoribosylamino)uracil reductase, EC 1.1.1.193
   5-Amino-6-(5'-phosphoribosylamino)uracil + H+ + NADPH → 5-Amino-6-(5'-phosphoribitylamino)uracil + NADP+  (cytosol)

147. Pyrimidine phosphatase, EC 3.1.3.-, 3.1.3.104
   5-Amino-6-(5'-phosphoribitylamino)uracil + H2O → 4-(1-D-Ribitylamino)-5-aminouracil + Phosphate  (cytosol)

148. GTP diphosphokinase, EC 2.7.6.5
   ATP + GTP → AMP + Guanosine 3'-diphosphate 5'-triphosphate + H+  (cytosol)

149. Guanosine 3'-diphosphate 5'-triphosphate 3'-diphosphatase, EC 3.1.7.2
   Guanosine 3'-diphosphate 5'-triphosphate + H2O → GTP + Diphosphate  (cytosol)

150. Guanosine-5'-triphosphate,3'-diphosphate diphosphatase, EC 3.6.1.11, 3.6.1.40
   Guanosine 3'-diphosphate 5'-triphosphate + H2O → H+ + Phosphate + Guanosine 3',5'-bis(diphosphate)  (cytosol)

151. Hydroxyethylthiazole kinase, EC 2.7.1.50
   4-Methyl-5-(2-hydroxyethyl)-thiazole + ATP → 4-Methyl-5-(2-phosphoethyl)-thiazole + ADP + H+  (cytosol)

152. Hydroxymethylpyrimidine kinase (ATP), EC 2.7.1.49
   4-Amino-5-hydroxymethyl-2-methylpyrimidine + ATP → 4-Amino-2-methyl-5-phosphomethylpyrimidine + ADP + H+  (cytosol)

153. Isochorismate synthase, EC 5.4.4.2
   Chorismate ⇌ Isochorismate  (cytosol)

154. Isochorismatase, EC 3.3.2.1
   H2O + Isochorismate → 2,3-Dihydro-2,3-dihydroxybenzoate + Pyruvate  (cytosol)

155. Lipoate-ATP adenylate transferase, EC 2.7.7.63, 6.3.1.20
   ATP + Lipoate + H+ → Lipoyl-AMP + Diphosphate  (cytosol)

156. Lipoyl-adenylate protein ligase
   Lipoyl-AMP → AMP + Lipoate (protein bound)  (cytosol)

157. L threonine kinase, EC 2.7.1.177
   ATP + L-Threonine → ADP + H+ + L-Threonine O-3-phosphate  (cytosol)

158. L threonine phosphate decarboxylase, EC 4.1.1.81
   H+ + L-Threonine O-3-phosphate → D-1-Aminopropan-2-ol O-phosphate + CO2  (cytosol)

159. Malonyl-CoA methyltransferase
   S-Adenosyl-L-methionine + Malonyl CoA → S-Adenosyl-L-homocysteine + Malonyl-CoA methyl ester  (cytosol)

160. 3-Oxo-glutaryl-[ACP] methyl ester synthase
   H+ + Malonyl-[acyl-carrier protein] + Malonyl-CoA methyl ester → CO2 + CoA + 3-Oxo-glutaryl-[acyl-carrier protein] methyl ester  (cytosol)

161. 3-Oxo-glutaryl-[ACP] methyl ester reductase
   H+ + NADPH + 3-Oxo-glutaryl-[acyl-carrier protein] methyl ester → 3-Hydroxyglutaryl-[acyl-carrier protein] methyl ester + NADP+  (cytosol)

162. 3-Oxo-glutaryl-[ACP] methyl ester dehydratase, EC 4.2.1.59
   3-Hydroxyglutaryl-[acyl-carrier protein] methyl ester → Enoylglutaryl-[acyl-carrier protein] methyl ester + H2O  (cytosol)

163. Enoylglutaryl-[ACP] methyl ester reductase, EC 1.3.1.10
   Enoylglutaryl-[acyl-carrier protein] methyl ester + H+ + NADPH → Glutaryl-[acyl-carrier protein] methyl ester + NADP+  (cytosol)

164. 3-Oxo-pimeloyl-[ACP] methyl ester synthase
   Glutaryl-[acyl-carrier protein] methyl ester + H+ + Malonyl-[acyl-carrier protein] → Acyl carrier protein + CO2 + 3-Oxo-pimeloyl-[acyl-carrier protein] methyl ester  (cytosol)

165. 3-Oxo-pimeloyl-[ACP] methyl ester reductase
   H+ + NADPH + 3-Oxo-pimeloyl-[acyl-carrier protein] methyl ester → 3-Hydroxypimeloyl-[acyl-carrier protein] methyl ester + NADP+  (cytosol)

166. 3-Oxo-pimeloyl-[ACP] methyl ester dehydratase, EC 4.2.1.59
   3-Hydroxypimeloyl-[acyl-carrier protein] methyl ester → Enoylpimeloyl-[acyl-carrier protein] methyl ester + H2O  (cytosol)

167. 3-methyl-2-oxobutanoate hydroxymethyltransferase, EC 2.1.2.11
   3-Methyl-2-oxobutanoate + H2O + 5,10-Methylenetetrahydrofolate → 2-Dehydropantoate + 5,6,7,8-Tetrahydrofolate  (cytosol)

168. 2-dehydropantoate 2-reductase, EC 1.1.1.169
   2-Dehydropantoate + H+ + NADPH → NADP+ + (R)-Pantoate  (cytosol)

169. NAD diphosphatase, EC 3.6.1.22, 3.6.1.9
   H2O + NAD+ → AMP + 2 H+ + NMN  (cytosol)

170. Nicotinamide-nucleotide adenylyltransferase, EC 2.7.7.1, 2.7.7.18
   ATP + H+ + NMN → NAD+ + Diphosphate  (cytosol)

171. Nicotinamide-nucleotide amidase, EC 3.5.1.42
   H2O + NMN → Ammonium + Nicotinate D-ribonucleotide  (cytosol)

172. NMN nucleosidase, EC 3.2.2.14
   H2O + NMN → H+ + Nicotinamide + Alpha-D-Ribose 5-phosphate  (cytosol)

173. Nicotinamidase, EC 3.5.1.19
   H2O + Nicotinamide → Nicotinate + Ammonium  (cytosol)

174. Nicotinic acid mononucleotide pyrophosphorylase, EC 6.3.4.21
   ATP + H2O + Nicotinate + 5-Phospho-alpha-D-ribose 1-diphosphate → ADP + Nicotinate D-ribonucleotide + Phosphate + Diphosphate  (cytosol)

175. PDBL_4
   Dihydroxyacetone phosphate + L-Glutamine + Alpha-D-Ribose 5-phosphate → L-Glutamate + 3 H2O + H+ + Phosphate + Pyridoxal 5'-phosphate  (cytosol)

176. NAD kinase, EC 2.7.1.23
   ATP + NAD+ → ADP + H+ + NADP+  (cytosol)

177. NAD nucleosidase, EC 3.2.2.5, 3.2.2.6, 3.5.1.-
   H2O + NAD+ → ADPribose + H+ + Nicotinamide  (cytosol)

178. NADP phosphatase, EC 3.1.3.-, 3.1.3.1, 3.1.3.2
   H2O + NADP+ → NAD+ + Phosphate  (cytosol)

179. NAD synthase (nh3), EC 6.3.1.5, 6.3.5.1
   ATP + Deamino-NAD+ + Ammonium → AMP + H+ + NAD+ + Diphosphate  (cytosol)

180. Nmn hydrolysis, EC 3.1.3.-, 3.1.3.5
   H2O + NMN → Phosphate + N Ribosylnicotinamide  (extracellular space)

181. PDBL_3
   Dihydroxyacetone phosphate + L-Glutamine + D-Ribulose 5-phosphate → L-Glutamate + 3 H2O + H+ + Phosphate + Pyridoxal 5'-phosphate  (cytosol)

182. PNCDC, EC 4.1.1.30
   H+ + N-Pantothenoylcysteine → CO2 + Pantetheine  (cytosol)

183. Ribosylnicotinamide kinase, EC 2.7.1.22
   ATP + N Ribosylnicotinamide → ADP + H+ + NMN  (cytosol)

184. Tyrosine lyase, EC 4.1.99.19
   S-Adenosyl-L-methionine + NADPH + L-Tyrosine → P-Cresol + 5'-Deoxyadenosine + Dehydroglycine + H+ + L-Methionine + NADP+  (cytosol)

185. Fe(III) reduction
   FADH2 + 2 Iron (Fe3+) → FAD + 2 Fe2+ + 2 H+  (cytosol)

186. Iron-sulfur cluster repair
   [3Fe-4S] damaged iron-sulfur cluster + Fe2+ → [4Fe-4S] iron-sulfur cluster  (cytosol)

187. Iron-sulfur cluster damage (peroxide, spontaneous)
   2 [4Fe-4S] iron-sulfur cluster + Hydrogen peroxide + 2 H+ → 2 [3Fe-4S] damaged iron-sulfur cluster + 2 Iron (Fe3+) + 2 H2O  (cytosol)

188. Iron-sulfur cluster damage (nitrous oxide, spontaneous)
   2 [4Fe-4S] iron-sulfur cluster + 2 H+ + 2 Nitric oxide → 2 [3Fe-4S] damaged iron-sulfur cluster + 2 Iron (Fe3+) + H2O + Nitrous oxide  (cytosol)